D-Alanine metabolism in Bifidobacterium animalis subsp. lactis (strain Bl-04 / DGCC2908 / RB 4825 / SD5219)
Subsystem of Path2Models BMID000000141328, a genome-scale metabolic model of Bifidobacterium animalis subsp. lactis (strain Bl-04 / DGCC2908 / RB 4825 / SD5219). It holds 2 reactions and 2 genes.
The model assigns no subsystems; reactions are grouped by the KEGG pathway of their KEGG reaction, so a group may be only a fragment of its pathway. Arrows are two-way because the pipeline did not curate directions.

reaction | equation | compartment | EC | gene rule | PMID
D-alanine:D-alanine ligase (ADP-forming) | H(+) + D-alanyl-D-alanine + ADP + phosphate ⇌ 2 D-alanine zwitterion + ATP | intracellular | 6.3.2.4 | Balac_0248 | -
alanine racemase | D-alanine zwitterion ⇌ L-alanine zwitterion | intracellular | 5.1.1.1 | Balac_0584 | -